One subsystem of Shewanella_oneidensis_MR-1_SEED_model (cshenry/fba_tools), a genome-scale metabolic model of Shewanella oneidensis: 4 reactions and 5 genes.
The model file names no subsystems; reactions are grouped by the subsystem or pathway that their identifiers have in BiGG, VMH, KEGG or MetaCyc, so a group may be only a fragment of its pathway.

reaction | equation | compartment | EC | gene rule | PMID
Palmitoyl-CoA:retinol O-acyltransferase | Palmitoyl-CoA + Retinol ⇌ CoA + Retinol palmitate | cytosol_0 | 2.3.1.76 | fig|211586.9.peg.2610 | -
Acyl-CoA:retinol O-acyltransferase | Retinol + Acyl-CoA ⇌ CoA + H+ + Retinyl ester | cytosol_0 | 2.3.1.76 | fig|211586.9.peg.2610 | -
Retinol:NAD+ oxidoreductase | NAD + Retinol ⇌ NADH + H+ + Retinal | cytosol_0 | 1.1.1.1, 1.1.1.105 | fig|211586.9.peg.2208 or fig|211586.9.peg.1345 or fig|211586.9.peg.4425 or fig|211586.9.peg.1916 | -
Palmitoyl-CoA:retinol O-acyltransferase | Palmitoyl-CoA + 11-cis-Retinol ⇌ CoA + 11-cis-Retinyl palmitate | cytosol_0 | 2.3.1.76 | fig|211586.9.peg.2610 | -

Subsystem: Retinol metabolism